One subsystem of NCI_H226 (SysBioChalmers/EnzymeConstrained_humanModels), a genome-scale metabolic model of Homo sapiens: 25 reactions and 7 genes.

reaction | equation | compartment | EC | gene rule | PMID
HMR_4160 | GTP + H2O -> 6-[(1S,2R)-1,2-dihydroxy-3-triphosphooxypropyl]-7,8-dihydropterin + formate + H+ | cytosol | 3.5.4.16 | GCH1 | 10727395
HMR_4163 | 6-[(1S,2R)-1,2-dihydroxy-3-triphosphooxypropyl]-7,8-dihydropterin -> 6-pyruvoyltetrahydropterin + triphosphate | cytosol | 4.2.3.12 | PTS | 7493990
HMR_4165 | 6-pyruvoyltetrahydropterin + 2 H+ + 2 NADPH <-> 2 NADP+ + tetrahydrobiopterin | cytosol | 1.1.1.153 | SPR | -
HMR_4523 | dihydrobiopterin + H+ + NADPH <-> NADP+ + tetrahydrobiopterin | cytosol | 1.5.1.34 | QDPR | 7317032
HMR_4166 | 6-pyruvoyltetrahydropterin + H+ + NADPH -> 6-lactoyl-5,6,7,8-tetrahydropterin + NADP+ | cytosol | 1.1.1.153, 1.1.1.220 | SPR | 1883349, 2511841
HMR_4167 | 6-lactoyl-5,6,7,8-tetrahydropterin + H+ + NADPH -> NADP+ + tetrahydrobiopterin | cytosol | 1.1.1.153 | SPR | 1883349
2-Amino-4-Hydroxy-6- (Erythro-1, 2, 3-Trihydroxypropyl) Dihydropteridine Triphosphate Phosphohydrolase (Alkaline Optimum) | 6-[(1S,2R)-1,2-dihydroxy-3-triphosphooxypropyl]-7,8-dihydropterin + 3 H2O -> dihydroneopterin + 2 H+ + 3 Pi | cytosol | 3.1.3.1 | ALPL | 1730777
HMR_4817 | 2,5-diamino-6-(5-triphosphoryl-3,4-trihydroxy-2-oxopentyl)-amino-4-oxopyrimidine <-> 6-[(1S,2R)-1,2-dihydroxy-3-triphosphooxypropyl]-7,8-dihydropterin + H2O | cytosol | 3.5.4.16 | GCH1 | 10727395
HMR_4833 | 2,5-diaminopyrimidine nucleoside triphosphate + formate + H+ <-> formamidopyrimidine nucleoside triphosphate + H2O | cytosol | 3.5.4.16 | GCH1 | 10727395
HMR_4162 | GTP + H2O -> 6-[(1S,2R)-1,2-dihydroxy-3-triphosphooxypropyl]-7,8-dihydropterin + formate + H+ | nucleus | 3.5.4.16 | GCH1 | 10727395
HMR_4818 | 2,5-diamino-6-(5-triphosphoryl-3,4-trihydroxy-2-oxopentyl)-amino-4-oxopyrimidine <-> 6-[(1S,2R)-1,2-dihydroxy-3-triphosphooxypropyl]-7,8-dihydropterin + H2O | nucleus | 3.5.4.16 | GCH1 | 10727395
HMR_8738 | 6-[(1S,2R)-1,2-dihydroxy-3-triphosphooxypropyl]-7,8-dihydropterin -> 6-pyruvoyltetrahydropterin + triphosphate | nucleus | 4.2.3.12 | PTS | -
HMR_8739 | 6-pyruvoyltetrahydropterin + 2 H+ + 2 NADPH -> 2 NADP+ + tetrahydrobiopterin | nucleus | 1.1.1.153 | SPR | -
HMR_4834 | 2,5-diaminopyrimidine nucleoside triphosphate + formate + H+ <-> formamidopyrimidine nucleoside triphosphate + H2O | nucleus | 3.5.4.16 | GCH1 | 10727395
HMR_4169 | GTP + H2O -> formamidopyrimidine nucleoside triphosphate | cytosol | 3.5.4.16 | GCH1 | 10727395
HMR_4170 | GTP + H2O -> formamidopyrimidine nucleoside triphosphate | nucleus | 3.5.4.16 | GCH1 | 10727395
HMR_4539 | 4alpha-hydroxytetrahydrobiopterin <-> H2O + O2-4a-cyclic-tetrahydrobiopterin | cytosol | 4.2.1.96 | PCBD2 or PCBD1 | 10727395, 8921004
HMR_4541 | O2-4a-cyclic-tetrahydrobiopterin <-> quinonoid dihydrobiopterin | cytosol | 4.2.1.96 | PCBD2 or PCBD1 | -
HMR_4543 | 4alpha-hydroxytetrahydrobiopterin <-> H2O + quinonoid dihydrobiopterin | cytosol | 4.2.1.96 | PCBD2 or PCBD1 | 1988938, 1355046, 10727395
HMR_4540 | 4alpha-hydroxytetrahydrobiopterin <-> H2O + O2-4a-cyclic-tetrahydrobiopterin | nucleus | 4.2.1.96 | PCBD2 or PCBD1 | 10727395, 8921004
HMR_4542 | O2-4a-cyclic-tetrahydrobiopterin <-> quinonoid dihydrobiopterin | nucleus | 4.2.1.96 | PCBD2 or PCBD1 | 8921004
HMR_4544 | 4alpha-hydroxytetrahydrobiopterin <-> H2O + quinonoid dihydrobiopterin | nucleus | 4.2.1.96 | PCBD2 or PCBD1 | 1988938, 1355046, 10727395
HMR_4835 | 2,5-diamino-6-(5-triphosphoryl-3,4-trihydroxy-2-oxopentyl)-amino-4-oxopyrimidine <-> 2,5-diaminopyrimidine nucleoside triphosphate | cytosol | 3.5.4.16 | GCH1 | 10727395
HMR_4836 | 2,5-diamino-6-(5-triphosphoryl-3,4-trihydroxy-2-oxopentyl)-amino-4-oxopyrimidine <-> 2,5-diaminopyrimidine nucleoside triphosphate | nucleus | 3.5.4.16 | GCH1 | 10727395
HMR_8538 | 4alpha-hydroxytetrahydrobiopterin -> dihydrobiopterin + H2O | cytosol | 4.2.1.96 | PCBD2 or PCBD1 | -

Genes: GCH1, PTS, SPR, QDPR, PCBD2, PCBD1, ALPL

Subsystem: Biopterin metabolism